Miscellaneous in Enterococcus faecium E1162
Subsystem of AGORA2 Enterococcus faecium E1162, a genome-scale metabolic model of Enterococcus faecium E1162, version 2.01. It holds 12 reactions and 23 genes.

1. Amide hydrolase (AMDH)
   Amide + H2O <=> R total + Ammonium  (cytosol)
   Genes: EFME1162_RS13085 or (WP_002287105.1 or EFME1162_RS21745)

2. D-Glyceraldehyde 3-phosphate phosphatase (GLYALDPP)
   L-arginine + Glyceraldehyde 3-phosphate <=> H+ + L-N2-(2-Carboxyethyl)arginine + phosphate  (cytosol)
   Genes: EFME1162_RS11080 or E6A31_RS03120 or WP_002289003.1 or EFME1162_RS14505

3. Carboxylic Acid Dissociation (H2CO3D), EC 4.2.1.1
   CO2 + H2O <=> H+ + Bicarbonate  (cytosol)
   Genes: WP_002288887.1
   MetaNetX MNXR2856

4. S-Adenosyl-L-Methionine:tRNA Guanine N7-Methyltransferase; (HMR_9520), EC 2.1.1.33
   tRNA-Containing-N7-Methylguanine + S-Adenosyl-L-homocysteine + H+ <=> tRNA-Guanine + S-Adenosyl-L-methionine  (cytosol)
   Genes: WP_002286932.1
   Rhea 42711; KEGG R00600

5. alcohol:NAD+ oxidoreductase (OHNADOR)
   2-Hydroxymethylnaphthalene + NAD+ <=> 2-Naphthaldehyde + H+ + NADH  (cytosol)
   Genes: WP_002287572.1 or E6A31_RS00955 or E6A31_RS07065 or EFME1162_RS17700 or E6A31_RS07060 or E6A31_RS13330 or E6A31_RS02965 or EFME1162_RS14170

6. alcohol:NAD+ oxidoreductase (OHOR)
   1-Hydroxymethylnaphthalene + NAD+ <=> 1-Naphthaldehyde + H+ + NADH  (cytosol)
   Genes: E6A31_RS02965 or E6A31_RS13330 or EFME1162_RS14170 or E6A31_RS07065 or EFME1162_RS17700 or E6A31_RS07060 or E6A31_RS00955 or WP_002287572.1

7. primary_alcohol:NAD+ oxidoreductase (POHNADOR)
   Primary alcohol + NAD+ <=> Aldehyde + H+ + NADH  (cytosol)
   Genes: E6A31_RS00955 or WP_002287572.1 or E6A31_RS07065 or E6A31_RS07060 or EFME1162_RS17700 or EFME1162_RS14170 or E6A31_RS13330 or E6A31_RS02965

8. [Acetyl-CoA carboxylase] phosphate phosphohydrolase (PPH)
   [Acetyl-CoA carboxylase] phosphate + H2O <=> [Acetyl-CoA carboxylase] + H+ + phosphate  (cytosol)
   Genes: E6A31_RS00770

9. Peroxidase (Multiple Substrates) (PRDX), EC 1.11.1.21, 1.11.1.6, 1.11.1.7
   Hydrogen peroxide + methanol => formaldehyde + 2 H2O  (cytosol)
   Genes: EFME1162_RS19895
   Rhea 30694; KEGG R00602; MetaNetX MNXR103159

10. Secondary_alcohol:NAD+ oxidoreductase (SOHOR)
   Secondary alcohol + NAD+ <=> H+ + Ketone + NADH  (cytosol)
   Genes: WP_002287572.1 or E6A31_RS00955 or EFME1162_RS17700 or E6A31_RS07060 or E6A31_RS07065 or EFME1162_RS14170 or E6A31_RS13330 or E6A31_RS02965

11. CTP:D-Tagatose 6-Phosphate 1-Phosphotransferase (r0610)
   D-tagatofuranose 6-phosphate(2-) + CTP <=> D-tagatofuranose 1,6-bisphosphate(4-) + CDP + H+  (cytosol)
   Genes: E6A31_RS02690 or EFME1162_RS10610 or EFME1162_RS14280 or EFME1162_RS10775
   MetaNetX MNXR105355

12. ITP:D-Tagatose 6-Phosphate 1-Phosphotransferase (r0611)
   D-tagatofuranose 6-phosphate(2-) + ITP(3-) <=> D-tagatofuranose 1,6-bisphosphate(4-) + H+ + IDP(3-)  (cytosol)
   Genes: EFME1162_RS10775 or E6A31_RS02690 or EFME1162_RS14280 or EFME1162_RS10610
   MetaNetX MNXR105356

Genes: EFME1162_RS13085, WP_002287105.1, EFME1162_RS21745, EFME1162_RS11080, E6A31_RS03120, WP_002289003.1, EFME1162_RS14505, WP_002288887.1, WP_002286932.1, WP_002287572.1, E6A31_RS00955, E6A31_RS07065, EFME1162_RS17700, E6A31_RS07060, E6A31_RS13330, E6A31_RS02965, EFME1162_RS14170, E6A31_RS00770, EFME1162_RS19895, E6A31_RS02690, EFME1162_RS10610, EFME1162_RS14280, EFME1162_RS10775